One subsystem of 1009464.3 (emmamglass/Gardnerella_Pangenome), a genome-scale metabolic model of Gardnerella vaginalis HMP9231: 3 reactions and 6 genes.
The model file names no subsystems; reactions are grouped by the subsystem or pathway that their identifiers have in BiGG, VMH, KEGG or MetaCyc, so a group may be only a fragment of its pathway.
The model names genes by KEGG entries, such as smur:BWP33_05770. These are probably homologs, not this organism's own genes.

- meso-2,6-Diaminopimelate + UDP-N-acetylmuramoyl-L-alanyl-D-glutamate + ATP → UDP-N-acetylmuramoyl-L-alanyl-D-gamma-glutamyl-meso-2-6-diaminopimelate + ADP + Phosphate + H+ in the cytosol. Udp-N-Acetylmuramoyl-L-Alanyl-D-Glutamate:(L)-Meso-2,6-Diaminoheptanedioate Gamma-Ligase (Adp-Forming) (EC 6.3.2.13), encoded by smur:BWP33_05770 or bad:BAD_1085 or sanw:G7063_06460.
- Ala-Ala + ATP + UDP-N-acetylmuramoyl-L-alanyl-D-gamma-glutamyl-meso-2-6-diaminopimelate ⇌ ADP + Phosphate + H+ + UDP-N-acetylmuramoyl-L-alanyl-D-glutamyl-6-carboxy-L-lysyl-D-alanyl- D-alanine in the cytosol. UDP-N-acetylmuramoyl-L-alanyl-D-glutamyl-meso-2,6-diaminopimeloyl-D-alanyl-D-alanine synthetase (EC 6.3.2.10, 6.3.2.15), encoded by gvh:HMPREF9231_1087 or slac:SKTS_14590.
- N-Succinyl-L-2,6-diaminopimelate + H2O ⇌ LL-2,6-Diaminopimelate + Succinate in the cytosol. N-Succinyl-LL-2,6-diaminoheptanedioate amidohydrolase (EC 3.5.1.18), encoded by sgo:SGO_0459.

Genes: smur:BWP33_05770, bad:BAD_1085, sanw:G7063_06460, gvh:HMPREF9231_1087, slac:SKTS_14590, sgo:SGO_0459

Subsystem: Lysine biosynthesis